Tetracycline biosynthesis in Dickeya dadantii (strain 3937)
Subsystem of Path2Models BMID000000141908, a genome-scale metabolic model of Dickeya dadantii (strain 3937). It holds 1 reaction and 5 genes.
The model assigns no subsystems; reactions are grouped by the KEGG pathway of their KEGG reaction, so a group may be only a fragment of its pathway. Arrows are two-way because the pipeline did not curate directions.

1. Acetyl-CoA:carbon-dioxide ligase (ADP-forming) (MNXR358_i), EC 6.4.1.2
   H(+) + malonyl-CoA(5-) + ADP + phosphate <-> acetyl-CoA(4-) + ATP + bicarbonate  (intracellular)
   Genes: Dda3937_01600 or Dda3937_01892 or Dda3937_02103 or Dda3937_02461 or Dda3937_04028

Genes: Dda3937_01600, Dda3937_01892, Dda3937_02103, Dda3937_02461, Dda3937_04028